Pathway: Carbon fixation pathways in prokaryotes - Francisella tularensis subsp. holarctica FSC200
KEGG pathway fti00720
Organism: Francisella tularensis subsp. holarctica FSC200 (Prokaryotes > Bacteria > other Gammaproteobacteria > Francisella)
The steps and any description are KEGG's general ones. This genome's genes are matched to them by orthology.
Class: Metabolism > Energy metabolism

## Phosphate acetyltransferase-acetate kinase pathway, acetyl-CoA => acetate (module M00579, complete in this genome)
Step 1: Acetyl-CoA <=> Acetyl phosphate. Acetyl-CoA + Orthophosphate <=> CoA + Acetyl phosphate (R00230, EC 2.3.1.8). Catalysed by phosphate acetyltransferase: pta (FTS_0015).
Step 2: Acetyl phosphate <=> Acetate. ATP + Acetate <=> ADP + Acetyl phosphate (R00315, EC 2.7.2.1). Catalysed by acetate kinase: ackA (FTS_0014).

## Reductive citrate cycle (Arnon-Buchanan cycle) (module M00173, partly present)
Step 1: Acetyl-CoA => Pyruvate. Reaction R01196 or R10866. No gene is listed for this step.
Step 2: Pyruvate => Phosphoenolpyruvate. ATP + Pyruvate + Orthophosphate <=> AMP + Phosphoenolpyruvate + Diphosphate (R00206, EC 2.7.9.1). Catalysed by pyruvate, orthophosphate dikinase: ppdK (FTS_0123).
Step 3: Phosphoenolpyruvate => Oxaloacetate. Reaction R00345. No gene is listed for this step.
Step 4: Oxaloacetate => (S)-Malate. (S)-Malate + NAD+ <=> Oxaloacetate + NADH + H+ (R00342, EC 1.1.1.37). Catalysed by malate dehydrogenase: mdh (FTS_0967).
Step 5: (S)-Malate <=> Fumarate. (S)-Malate <=> Fumarate + H2O (R01082, EC 4.2.1.2). Catalysed by fumarate hydratase, class I: fumA (FTS_0527); fumarate hydratase, class II: fumC (FTS_0213).
Step 6: Fumarate <=> Succinate. Quinone + Succinate <=> Hydroquinone + Fumarate (R02164, EC 1.3.5.1). Catalysed by succinate dehydrogenase flavoprotein subunit: sdhA (FTS_1741); succinate dehydrogenase iron-sulfur subunit: sdhB (FTS_1740); succinate dehydrogenase cytochrome b subunit: sdhC (FTS_1743); succinate dehydrogenase membrane anchor subunit: sdhD (FTS_1742).
Step 7: Succinate => Succinyl-CoA. ATP + Succinate + CoA <=> ADP + Orthophosphate + Succinyl-CoA (R00405, EC 6.2.1.5). Catalysed by succinyl-CoA synthetase alpha subunit: sucD (FTS_1518); succinyl-CoA synthetase beta subunit: sucC (FTS_1517).
Step 8: Succinyl-CoA => 2-Oxoglutarate. Reaction R01197. No gene is listed for this step.
Step 9: 2-Oxoglutarate => Isocitrate. Isocitrate + NADP+ <=> 2-Oxoglutarate + CO2 + NADPH + H+ (R00267, EC 1.1.1.42). Catalysed by isocitrate dehydrogenase: icd (FTS_0587).
Step 10: Isocitrate => cis-Aconitate. Isocitrate <=> cis-Aconitate + H2O (R01900, EC 4.2.1.3). Catalysed by aconitate hydratase A / 2-methylisocitrate dehydratase: acnA (FTS_1727).
Step 11: cis-Aconitate => Citrate. Citrate <=> cis-Aconitate + H2O (R01325, EC 4.2.1.3). Catalysed by aconitate hydratase A / 2-methylisocitrate dehydratase: acnA.
Step 12: Citrate => (3S)-Citryl-CoA. Reaction R01322. No gene is listed for this step.
Step 13: (3S)-Citryl-CoA => Oxaloacetate + Acetyl-CoA. Reaction R00354. No gene is listed for this step.

## Further reactions
Acetyl-CoA => Malonyl-CoA. ATP + Acetyl-CoA + HCO3- <=> ADP + Orthophosphate + Malonyl-CoA (R00742, EC 6.4.1.2). Catalysed by acetyl-CoA carboxylase, biotin carboxylase subunit: accC (FTS_1551); acetyl-CoA carboxylase carboxyl transferase subunit alpha: accA (FTS_0292); acetyl-CoA carboxylase carboxyl transferase subunit beta: accD (FTS_1282); acetyl-CoA carboxylase biotin carboxyl carrier protein: accB (FTS_1552).
10-Formyltetrahydrofolate => 5,10-Methenyltetrahydrofolate. 5,10-Methenyltetrahydrofolate + H2O <=> 10-Formyltetrahydrofolate + H+ (R01655, EC 3.5.4.9). Catalysed by methylenetetrahydrofolate dehydrogenase (NADP+) / methenyltetrahydrofolate cyclohydrolase: folD (FTS_0383).
5,10-Methenyltetrahydrofolate => 5,10-Methylenetetrahydrofolate. 5,10-Methylenetetrahydrofolate + NADP+ <=> 5,10-Methenyltetrahydrofolate + NADPH (R01220, EC 1.5.1.5). Catalysed by methylenetetrahydrofolate dehydrogenase (NADP+) / methenyltetrahydrofolate cyclohydrolase: folD.

## Modules complete in this genome
Phosphate acetyltransferase-acetate kinase pathway, acetyl-CoA => acetate (M00579)
